One subsystem of Path2Models BMID000000140819, a genome-scale metabolic model of Rhodopseudomonas palustris (strain TIE-1): 10 reactions and 13 genes.
The model assigns no subsystems; reactions are grouped by the KEGG pathway of their KEGG reaction, so a group may be only a fragment of its pathway. Arrows are two-way because the pipeline did not curate directions.

reaction | equation | compartment | EC | gene rule | PMID
4-carboxymethylenebut-2-en-4-olide lactonohydrolase | H2O + trans-dienelactone <=> H(+) + maleylacetate | intracellular | 3.1.1.45 | Rpal_1386 or Rpal_5319 or MetaCyc_GHPC_1705_MONOMER or MetaCyc_GHPC_3661_MONOMER or MetaCyc_GHPC_1401_MONOMER or MetaCyc_GHPC_5379_MONOMER | -
4-Carboxymethylenebut-2-en-4-olide lactonohydrolase | H2O + 4-carboxylatomethylenebut-2-en-4-olide <=> H(+) + maleylacetate | intracellular | 3.1.1.45 | Rpal_1386 or Rpal_5319 or MetaCyc_GHPC_1705_MONOMER or MetaCyc_GHPC_3661_MONOMER or MetaCyc_GHPC_1401_MONOMER or MetaCyc_GHPC_5379_MONOMER | -
Chloroacetic acid halidohydrolase | H(+) + glycolate + Cl(-) <=> chloroacetate + H2O | intracellular | 3.8.1.10, 3.8.1.2, 3.8.1.3, 3.8.1.9 | Rpal_1354 or Rpal_2786 or Rpal_4679 or MetaCyc_GHPC_2809_MONOMER or MetaCyc_GHPC_4724_MONOMER | -
4-carboxymethylenebut-2-en-4-olide lactonohydrolase | H2O + 2,5-dichloro-trans-dienelactone <=> H(+) + 2,5-dichloro-4-oxohex-2-enedioate(2-) | intracellular | 3.1.1.45 | Rpal_1386 or Rpal_5319 | -
R05511 | H2O + cis-2-chloro-4-carboxylatomethylenebut-2-en-1,4-olide <=> H(+) + 2-chloromaleylacetate | intracellular | 3.1.1.45 | Rpal_1386 or Rpal_5319 | -
R05406 | H(+) + 5-Chloro-2-hydroxymuconic semialdehyde <=> 4-chlorocatechol + dioxygen | intracellular | 1.13.11.2 | Rpal_4282 | -
benzene,NADH:oxygene 1,2-oxidoreductase | H(+) + NADH(2-) + benzene + dioxygen <=> cis-1,2-dihydrobenzene-1,2-diol + NAD(+) | intracellular | 1.14.12.3 | Rpal_4303 | -
R05446 | H2O + Cl(-) + 5-chlorohydroxyquinol + 2 NAD(+) <=> H(+) + 2 NADH(2-) + 2,5-dichloro-p-quinol + dioxygen | intracellular | 1.14.13.- | Rpal_4303 | -
Protoanemonin lactonohydrolase | H2O + protoanemonin <=> H(+) + cis-Acetylacrylate | intracellular | 3.1.1.45 | Rpal_1386 or Rpal_5319 | -
2,3,5-trichlorodienelactone lactonohydrolase | H2O + 2,3,5-Trichlorodienelactone <=> H(+) + 2,3,5-trichloromaleylacetic acid | intracellular | 3.1.1.45 | Rpal_1386 or Rpal_5319 | -

Genes: Rpal_1386, Rpal_5319, MetaCyc_GHPC_1705_MONOMER, MetaCyc_GHPC_3661_MONOMER, MetaCyc_GHPC_1401_MONOMER, MetaCyc_GHPC_5379_MONOMER, Rpal_1354, Rpal_2786, Rpal_4679, MetaCyc_GHPC_2809_MONOMER, MetaCyc_GHPC_4724_MONOMER, Rpal_4303, Rpal_4282

Subsystem: Chlorocyclohexane and chlorobenzene degradation